One subsystem of 1122979.3 (emmamglass/bacterialvaginosis_interactions), a genome-scale metabolic model of Prevotella amnii DSM 23384 = JCM 14753: 6 reactions and 14 genes.
The model file names no subsystems; reactions are grouped by the subsystem or pathway that their identifiers have in BiGG, VMH, KEGG or MetaCyc, so a group may be only a fragment of its pathway.
Gene identifiers with a prefix, such as bbt:BBta_6984, appear to be sequence matches in KEGG and can belong to other species.

- Selenate + ATP ⇌ PPi + Adenylylselenate in the cytosol. ATP:selenate adenylyltransferase (EC 2.7.7.4), encoded by bbt:BBta_6984 or rpe:RPE_1761 or swd:Swoo_1687 or fte:Fluta_3921 or aar:Acear_2132 or star:G3545_22785 or gxy:GLX_06220 or nde:NIDE0411.
- Selenite + 3 NADPH + 4 H+ ⇌ 3 H2O + 3 NADP + Selenide in the cytosol. Hydrogen selenide:NADP+ oxidoreductase (EC 1.8.1.-, 1.8.1.9), encoded by tnr:Thena_0898 or mll:B1R94_15795 or pje:CRM71_09350.
- H2O + ATP + Selenide ⇌ Selenophosphate + Phosphate + AMP + H+ in the cytosol. Selenide,Water Dikinase (EC 2.7.9.3), encoded by msq:BKP64_05535.
- Methylselenic acid + 2 NADPH + 3 H+ ⇌ Methaneselenol + 2 H2O + 2 NADP in the cytosol. methaneselenol:NADP+ oxidoreductase (EC 1.8.1.9), encoded by tnr:Thena_0898 or mll:B1R94_15795 or pje:CRM71_09350.
- Selenocystathionine + H2O ⇌ Selenohomocysteine + NH3 + Pyruvate in the cytosol. Selenocystathionine L-homocysteine-lyase (deaminating) (EC 4.4.1.8), encoded by pit:PIN17_A0842.
- 5-Methyltetrahydropteroyltri-L-glutamate + Selenohomocysteine ⇌ Tetrahydropteroyltri-L-glutamate + Selenomethionine in the cytosol. 5-methyltetrahydropteroyltri-L-glutamate:L-selenohomocysteine Se-methyltransferase (EC 2.1.1.13, 2.1.1.14), encoded by daa:AKL17_2636.

Subsystem: Selenocompound metabolism